One subsystem of Path2Models BMID000000140720, a genome-scale metabolic model of Mycobacterium bovis (strain BCG / Pasteur 1173P2): 16 reactions and 60 genes.
The model assigns no subsystems; reactions are grouped by the KEGG pathway of their KEGG reaction, so a group may be only a fragment of its pathway. Arrows are two-way because the pipeline did not curate directions.

reaction | equation | compartment | EC | gene rule | PMID
(S)-3-Hydroxybutanoyl-CoA hydro-lyase | H2O + crotonoyl-CoA(4-) <-> (S)-3-hydroxybutanoyl-CoA(4-) | intracellular | 4.2.1.-, 4.2.1.116, 4.2.1.17, 4.2.1.55 | BCG_0495c or BCG_0679c or BCG_0722 or BCG_0724 or BCG_0912 or BCG_0957 or BCG_1025c or BCG_1128c or BCG_1129c or BCG_1203c or BCG_1204c or BCG_1533 or BCG_1974c or BCG_2504 or BCG_2692 or BCG_2851 or BCG_3063c or BCG_3445 or BCG_3579 or BCG_3614 or BCG_3836 or MetaCyc_GJW7_1218_MONOMER | -
(S)-3-Hydroxybutanoyl-CoA:NAD+ oxidoreductase | H(+) + NADH(2-) + acetoacetyl-CoA(4-) <-> (S)-3-hydroxybutanoyl-CoA(4-) + NAD(+) | intracellular | 1.1.1.157, 1.1.1.211, 1.1.1.35 | BCG_0912 or BCG_0508 or BCG_1754 | -
Indole-3-acetaldehyde:NAD+ oxidoreductase | H2O + indole-3-acetaldehyde + NAD(+) <-> 2 H(+) + NADH(2-) + indole-3-acetate | intracellular | 1.2.1.3 | BCG_0183 or BCG_0259c or BCG_0498 or BCG_0820 or BCG_2880c or BCG_3322 or BCG_3358 or MetaCyc_GJW7_504_MONOMER or MetaCyc_GJW7_2920_MONOMER | -
Indole-3-acetamide amidohydrolase | H2O + indole-3-acetamide <-> NH4(+) + indole-3-acetate | intracellular | 3.5.1.4 | BCG_1322 or BCG_2377 or BCG_2909c or BCG_3199 or BCG_3446 or MetaCyc_GJW7_3414_MONOMER or MetaCyc_GJW7_1342_MONOMER or MetaCyc_GJW7_2408_MONOMER or MetaCyc_GJW7_2949_MONOMER or MetaCyc_GJW7_3242_MONOMER or MetaCyc_GJW7_3489_MONOMER | -
5-Hydroxykynurenamine:oxygen oxidoreductase(deaminating)(flavin-containing) | H2O + 5-hydroxykynurenamine + dioxygen <-> NH4(+) + H2O + hydrogen peroxide + quinoline-4,6-diol | intracellular | 1.4.3.4 | BCG_3194 | -
3-Hydroxykynurenamine:oxygen oxidoreductase(deaminating)(flavin-containing) | dioxygen + 3-Hydroxykynurenamine <-> NH4(+) + hydrogen peroxide + quinoline-4,8-diol | intracellular | 1.4.3.4 | BCG_3194 | -
5-Hydroxytryptamine:oxygen oxidoreductase(deaminating)(flavin-containing) | H(+) + H2O + serotonin + dioxygen <-> H(+) + (5-hydroxyindol-3-yl)acetaldehyde + NH4(+) + hydrogen peroxide | intracellular | 1.4.3.21, 1.4.3.22, 1.4.3.4 | BCG_3194 or MetaCyc_GJW7_3237_MONOMER | -
5-Hydroxyindoleacetaldehyde:NAD+ oxidoreductase | 2 H(+) + NADH(2-) + (5-hydroxyindol-3-yl)acetate <-> (5-hydroxyindol-3-yl)acetaldehyde + H2O + NAD(+) | intracellular | 1.2.1.3 | BCG_0183 or BCG_0259c or BCG_0498 or BCG_0820 or BCG_2880c or BCG_3322 or BCG_3358 or MetaCyc_GJW7_504_MONOMER or MetaCyc_GJW7_2920_MONOMER | -
5-hydroxyindoleacetaldehyde:oxygen oxidoreductase | H(+) + (5-hydroxyindol-3-yl)acetate + hydrogen peroxide <-> (5-hydroxyindol-3-yl)acetaldehyde + H2O + dioxygen | intracellular | 1.2.3.1 | BCG_0183 or BCG_0259c or BCG_0498 or BCG_0820 or BCG_2880c or BCG_3322 or BCG_3358 | -
Tryptamine:oxygen oxidoreductase(deaminating) | H(+) + H2O + dioxygen + tryptaminium <-> H(+) + NH4(+) + hydrogen peroxide + indole-3-acetaldehyde | intracellular | 1.4.3.21, 1.4.3.22, 1.4.3.4 | BCG_3194 or MetaCyc_GJW7_3237_MONOMER | -
3-(indol-3-yl)pyruvate carboxy-lyase [(2-indol-3-yl)acetaldehyde-forming] | H(+) + 3-(indol-3-yl)pyruvate <-> CO(2) + indole-3-acetaldehyde | intracellular | 4.1.1.43, 4.1.1.74 | BCG_0905c | -
Glutaryl-CoA:(acceptor) 2,3-oxidoreductase (decarboxylating) | CO(2) + crotonoyl-CoA(4-) + a reduced electron-transfer flavoprotein <-> Electron-transferring flavoprotein + glutaryl-CoA(5-) | intracellular | 1.3.8.6, 1.3.99.7 | BCG_0437c | -
indole-3-ethanol:NADP+ oxidoreductase | H(+) + indole-3-acetaldehyde + NADPH <-> tryptophol + NADP(+) | intracellular | 1.1.1.-, 1.1.1.191, 1.1.1.2 | MetaCyc_GJW7_3110_MONOMER | -
R02670 | 2 H(+) + 2 hydrogen peroxide + 2 superoxide + Cinnavalininate <-> 2 3-hydroxyanthranilate + 4 dioxygen | intracellular | 1.11.1.21, 1.11.1.6 | BCG_1947c | -
Acetyl-CoA:acetyl-CoA C-acetyltransferase | CoA + acetoacetyl-CoA(4-) <-> 2 acetyl-CoA(4-) | intracellular | 2.3.1.16, 2.3.1.9 | BCG_0281 or BCG_0911 or BCG_0966c or BCG_1132c or BCG_1197 or BCG_1385 or BCG_1903 or BCG_3587 or BCG_3610 or BCG_3620c | -
R04293 | H2O + quinolinate(2-) <-> cis,cis-2-amino-3-(3-oxoprop-1-enyl)but-2-enedioate | intracellular | - | - | -

Genes: BCG_0912, BCG_0508, BCG_1754, BCG_0495c, BCG_0679c, BCG_0722, BCG_0724, BCG_0957, BCG_1025c, BCG_1128c, BCG_1129c, BCG_1203c, BCG_1204c, BCG_1533, BCG_1974c, BCG_2504, BCG_2692, BCG_2851, BCG_3063c, BCG_3445, BCG_3579, BCG_3614, BCG_3836, MetaCyc_GJW7_1218_MONOMER, BCG_0281, BCG_0911, BCG_0966c, BCG_1132c, BCG_1197, BCG_1385, BCG_1903, BCG_3587, BCG_3610, BCG_3620c, BCG_0437c, BCG_0905c, BCG_3194, MetaCyc_GJW7_3237_MONOMER, BCG_0183, BCG_0259c, BCG_0498, BCG_0820, BCG_2880c, BCG_3322, BCG_3358, MetaCyc_GJW7_504_MONOMER, MetaCyc_GJW7_2920_MONOMER, BCG_1322, BCG_2377, BCG_2909c, BCG_3199, BCG_3446, MetaCyc_GJW7_3414_MONOMER, MetaCyc_GJW7_1342_MONOMER, MetaCyc_GJW7_2408_MONOMER, MetaCyc_GJW7_2949_MONOMER, MetaCyc_GJW7_3242_MONOMER, MetaCyc_GJW7_3489_MONOMER, BCG_1947c, MetaCyc_GJW7_3110_MONOMER

Subsystem: Tryptophan metabolism